Path2Models BMID000000140601: Carbon fixation in photosynthetic organisms
Organism: Thermodesulfobium narugense DSM 14796
23 reactions and 41 genes.
The model assigns no subsystems; reactions are grouped by the KEGG pathway of their KEGG reaction, so a group may be only a fragment of its pathway. Arrows are two-way because the pipeline did not curate directions.

- D-fructofuranose 1,6-bisphosphate(4-) <-> D-glyceraldehyde 3-phosphate + glycerone phosphate in the intracellular. D-fructose-1,6-bisphosphate D-glyceraldehyde-3-phosphate-lyase (glycerone-phosphate-forming) (EC 4.1.2.13), encoded by Thena_0472 or MetaCyc_GH4R_1228_MONOMER. KEGG R01068, R01070.
- H(+) + NADH(2-) + 3-phosphonato-D-glyceroyl phosphate(4-) <-> D-glyceraldehyde 3-phosphate + NAD(+) + phosphate in the intracellular. D-glyceraldehyde-3-phosphate:NAD+ oxidoreductase (phosphorylating) (EC 1.2.1.12, 1.2.1.13, 1.2.1.59), encoded by Thena_0427 or Thena_1627 or MetaCyc_GH4R_442_MONOMER or MetaCyc_GH4R_1681_MONOMER. KEGG R01061.
- glycerone phosphate <-> D-glyceraldehyde 3-phosphate in the intracellular. D-glyceraldehyde-3-phosphate aldose-ketose-isomerase (EC 5.3.1.1), encoded by Thena_1629 or MetaCyc_GH4R_1683_MONOMER. KEGG R01015.
- sedoheptulose 7-phosphate(2-) + D-glyceraldehyde 3-phosphate <-> D-xylulose 5-phosphate(2-) + D-ribose 5-phosphate in the intracellular. Sedoheptulose-7-phosphate:D-glyceraldehyde-3-phosphate glycolaldehyde transferase (EC 2.2.1.1), encoded by Thena_0425 or Thena_0426 or Thena_0769 or Thena_0770 or MetaCyc_GH4R_440_MONOMER or MetaCyc_GH4R_795_MONOMER. KEGG R01641.
- D-ribulose 5-phosphate(2-) <-> D-ribose 5-phosphate in the intracellular. D-ribose-5-phosphate aldose-ketose-isomerase (EC 5.3.1.20, 5.3.1.6), encoded by Thena_0430 or MetaCyc_GH4R_445_MONOMER. KEGG R01056.
- D-xylulose 5-phosphate(2-) <-> D-ribulose 5-phosphate(2-) in the intracellular. D-Ribulose-5-phosphate 3-epimerase (EC 5.1.3.1), encoded by Thena_0431 or MetaCyc_GH4R_446_MONOMER. KEGG R01529.
- H(+) + D-ribulose 1,5-bisphosphate(4-) + ADP <-> D-ribulose 5-phosphate(2-) + ATP in the intracellular. ATP:D-ribulose-5-phosphate 1-phosphotransferase (EC 2.7.1.19), encoded by Thena_0424 or MetaCyc_GH4R_439_MONOMER. KEGG R01523.
- D-xylulose 5-phosphate(2-) + D-erythrose 4-phosphate(2-) <-> D-glyceraldehyde 3-phosphate + beta-D-fructofuranose 6-phosphate(2-) in the intracellular. D-Fructose 6-phosphate:D-glyceraldehyde-3-phosphate glycolaldehyde transferase (EC 2.2.1.1), encoded by Thena_0425 or Thena_0426 or Thena_0769 or Thena_0770 or MetaCyc_GH4R_440_MONOMER or MetaCyc_GH4R_795_MONOMER. KEGG R01067, R01830.
- H(+) + 3-phosphonato-D-glyceroyl phosphate(4-) + NADPH <-> NADP(+) + D-glyceraldehyde 3-phosphate + phosphate in the intracellular. D-glyceraldehyde-3-phosphate:NADP+ oxidoreductase (phosphorylating) (EC 1.2.1.13, 1.2.1.59), encoded by Thena_0427 or Thena_1627 or MetaCyc_GH4R_1681_MONOMER. KEGG R01063.
- H2O + acetyl phosphate(2-) + D-glyceraldehyde 3-phosphate <-> D-xylulose 5-phosphate(2-) + phosphate in the intracellular. D-Xylulose 5-phosphate D-glyceraldehyde-3-phosphate-lyase (adding phosphate; acetyl-phosphate-forming) (EC 4.1.2.22, 4.1.2.9), no gene assigned. KEGG R01621.
- CO(2) + pyruvate + NADPH <-> NADP(+) + (S)-malate in the intracellular. (S)-Malate:NADP+ oxidoreductase(oxaloacetate-decarboxylating) (EC 1.1.1.38, 1.1.1.39, 1.1.1.40, 4.1.1.3), encoded by MetaCyc_GH4R_192_MONOMER. KEGG R00216.
- NAD(+) + (S)-malate <-> NADH(2-) + CO(2) + pyruvate in the intracellular. (S)-malate:NAD+ oxidoreductase (decarboxylating) (EC 1.1.1.38, 1.1.1.39, 1.1.1.40, 4.1.1.3), encoded by Thena_0189 or MetaCyc_GH4R_192_MONOMER. KEGG R00214.
- CO(2) + ADP + phosphoenolpyruvate <-> ATP + oxaloacetate in the intracellular. ATP:oxaloacetate carboxy-lyase (transphosphorylating;phosphoenolpyruvate-forming) (EC 4.1.1.49), encoded by Thena_0476 or MetaCyc_GH4R_492_MONOMER. KEGG R00341.
- oxaloacetate + L-glutamate <-> 2-oxoglutarate + L-aspartate(1-) in the intracellular. L-Aspartate:2-oxoglutarate aminotransferase (EC 2.6.1.1), encoded by Thena_1045 or MetaCyc_GH4R_971_MONOMER. KEGG R00355.
- pyruvate + L-glutamate <-> 2-oxoglutarate + L-alanine zwitterion in the intracellular. L-Alanine:2-oxoglutarate aminotransferase (EC 2.6.1.2), encoded by Thena_0262 or Thena_1045. KEGG R00258.
- H(+) + oxaloacetate + phosphate <-> CO(2) + H2O + phosphoenolpyruvate in the intracellular. phosphate:oxaloacetate carboxy-lyase (adding phosphate;phosphoenolpyruvate-forming) (EC 4.1.1.31), encoded by Thena_0476. KEGG R00345.
- 2 H(+) + 2 3-phospho-D-glycerate <-> D-ribulose 1,5-bisphosphate(4-) + CO(2) + H2O in the intracellular. 3-phospho-D-glycerate carboxy-lyase (dimerizing; D-ribulose-1,5-bisphosphate-forming) (EC 4.1.1.39), encoded by Thena_0423 or MetaCyc_GH4R_438_MONOMER. KEGG R00024.
- pyruvate + ATP + phosphate <-> H(+) + diphosphate(3-) + AMP + phosphoenolpyruvate in the intracellular. ATP:pyruvate,phosphate phosphotransferase (EC 2.7.9.1), encoded by Thena_1490 or MetaCyc_GH4R_1539_MONOMER. KEGG R00206.
- H(+) + NADH(2-) + oxaloacetate <-> NAD(+) + (S)-malate in the intracellular. (S)-malate:NAD+ oxidoreductase (EC 1.1.1.299, 1.1.1.37, 1.1.1.38), encoded by MetaCyc_GH4R_1473_MONOMER. KEGG R00342.
- H2O + D-fructofuranose 1,6-bisphosphate(4-) <-> beta-D-fructofuranose 6-phosphate(2-) + phosphate in the intracellular. D-Fructose-1,6-bisphosphate 1-phosphohydrolase (EC 3.1.3.11), encoded by Thena_0429 or Thena_0472 or Thena_1181 or Thena_0232 or MetaCyc_GH4R_444_MONOMER or MetaCyc_GH4R_1227_MONOMER. KEGG R00762, R04780.
- D-erythrose 4-phosphate(2-) + glycerone phosphate <-> sedoheptulose 1,7-bisphosphate(4-) in the intracellular. Sedoheptulose 1,7-bisphosphate D-glyceraldehyde-3-phosphate-lyase (EC 4.1.2.-, 4.1.2.13), encoded by Thena_0472. KEGG R01829.
- sedoheptulose 7-phosphate(2-) + phosphate <-> sedoheptulose 1,7-bisphosphate(4-) + H2O in the intracellular. Sedoheptulose 1,7-bisphosphate 1-phosphohydrolase (EC 3.1.3.11, 3.1.3.37), encoded by MetaCyc_GH4R_1227_MONOMER. KEGG R01845.
- 3-phosphonato-D-glyceroyl phosphate(4-) + ADP <-> 3-phospho-D-glycerate + ATP in the intracellular. ATP:3-phospho-D-glycerate 1-phosphotransferase (EC 2.7.2.3), encoded by Thena_0428 or Thena_1628 or MetaCyc_GH4R_443_MONOMER or MetaCyc_GH4R_1682_MONOMER. KEGG R01512.